One subsystem of Path2Models BMID000000140424, a genome-scale metabolic model of Synechococcus sp. (strain JA-2-3B'a(2-13)): 22 reactions and 24 genes.
The model assigns no subsystems; reactions are grouped by the KEGG pathway of their KEGG reaction, so a group may be only a fragment of its pathway. Arrows are two-way because the pipeline did not curate directions.

1. 10-Formyltetrahydrofolate:L-methionyl-tRNA N-formyltransferase, EC 2.1.2.9
   (6S)-5,6,7,8-tetrahydrofolate + N-formylmethionyl-tRNA(fMet) <-> 10-formyltetrahydrofolate(2-) + Met-tRNA(Met)  (intracellular)
   Genes: CYB_1993

2. L-Methionine:tRNAMet ligase (AMP-forming), EC 6.1.1.10
   H(+) + diphosphate(3-) + AMP + Met-tRNA(Met) <-> ATP + L-methionine zwitterion + tRNA(Met)  (intracellular)
   Genes: CYB_2229

3. L-Cysteine:tRNA(Cys) ligase (AMP-forming), EC 6.1.1.16
   H(+) + ATP + L-cysteine zwitterion + tRNA(Cys) <-> diphosphate(3-) + AMP + L-cysteinyl-tRNA(Cys)  (intracellular)
   Genes: CYB_1821

4. L-glutamate:tRNA(Glu) ligase (AMP-forming), EC 6.1.1.17, 6.1.1.24
   ATP + L-glutamate + tRNA(Glu) <-> diphosphate(3-) + AMP + L-glutamyl-tRNA(Glu)  (intracellular)
   Genes: CYB_1680

5. Glu-tRNA(Gln):L-glutamine amido-ligase(ADP-forming), EC 6.3.5.7
   H2O + ATP + L-glutamine zwitterion + L-glutamyl-tRNA(Glu) <-> 2 H(+) + ADP + L-glutamate + Gln-tRNA(Gln) + phosphate  (intracellular)
   Genes: CYB_0708 or CYB_1605 or CYB_2217

6. Asp-tRNA(Asn):L-glutamine amido-ligase (ADP-forming), EC 6.3.5.6
   H2O + ATP + L-glutamine zwitterion + L-aspartyl-tRNA(Asn) <-> 2 H(+) + ADP + L-glutamate + Asn-tRNA(Asn) + phosphate  (intracellular)
   Genes: CYB_0708 or CYB_1605 or CYB_2217

7. L-Isoleucine:tRNA(Ile) ligase (AMP-forming), EC 6.1.1.5
   H(+) + diphosphate(3-) + AMP + L-isoleucyl-tRNA(Ile) <-> L-isoleucine zwitterion + ATP + tRNA(Ile)  (intracellular)
   Genes: CYB_1022

8. L-Histidine:tRNA(His) ligase (AMP-forming), EC 6.1.1.21
   H(+) + diphosphate(3-) + AMP + L-histidyl-tRNA(His) <-> L-histidine zwitterion + ATP + tRNA(His)  (intracellular)
   Genes: CYB_0694

9. L-Phenylalanine:tRNA(Ala) ligase (AMP-forming), EC 6.1.1.20
   H(+) + diphosphate(3-) + AMP + L-phenylalanyl-tRNA(Phe) <-> ATP + tRNA(Phe) + L-phenylalanine  (intracellular)
   Genes: CYB_0735 or CYB_2916

10. L-Arginine:tRNA(Arg) ligase (AMP-forming), EC 6.1.1.19
   2 H(+) + diphosphate(3-) + AMP + Arg-tRNA(Arg) <-> ATP + L-argininium(1+) + tRNA(Arg)  (intracellular)
   Genes: CYB_1944

11. glycine:tRNA(Gly) ligase (AMP-forming), EC 6.1.1.14
   H(+) + diphosphate(3-) + AMP + glycyl-tRNA(Gly) <-> glycine + ATP + tRNA(Gly)  (intracellular)
   Genes: CYB_0066 or CYB_2517

12. L-Aspartate:tRNA(Asp) ligase (AMP-forming), EC 6.1.1.12, 6.1.1.23
   ATP + L-aspartate(1-) + tRNA(Asp) <-> diphosphate(3-) + AMP + L-aspartyl-tRNA(Asn)  (intracellular)
   Genes: CYB_1161

13. L-Serine:tRNA(Ser) ligase (AMP-forming), EC 6.1.1.11
   H(+) + diphosphate(3-) + AMP + L-seryl-tRNA(Ser) <-> ATP + L-serine + tRNA(Ser)  (intracellular)
   Genes: CYB_1790

14. L-serine:tRNASec ligase (AMP-forming), EC 6.1.1.11
   H(+) + ATP + L-serine + tRNA(Sec) <-> diphosphate(3-) + AMP + L-seryl-tRNA(Sec)  (intracellular)
   Genes: CYB_1790

15. L-Valine:tRNAVal ligase (AMP-forming), EC 6.1.1.9
   H(+) + diphosphate(3-) + AMP + L-valyl-tRNA(Val) <-> L-valine zwitterion + ATP + tRNA(Val)  (intracellular)
   Genes: CYB_0301

16. L-Alanine:tRNA(Ala) ligase (AMP-forming), EC 6.1.1.7
   H(+) + diphosphate(3-) + AMP + Ala-tRNA(Ala) <-> ATP + L-alanine zwitterion + tRNA(Ala)  (intracellular)
   Genes: CYB_1521

17. L-Lysine:tRNALys ligase (AMP-forming), EC 6.1.1.6
   H(+) + ATP + L-lysinium(1+) + MNXM95609 <-> diphosphate(3-) + AMP + L-lysyl-tRNA(Lys)  (intracellular)
   Genes: CYB_1514

18. L-Leucine:tRNA(Leu) ligase (AMP-forming), EC 6.1.1.4
   H(+) + diphosphate(3-) + AMP + Leu-tRNA(Leu) <-> L-leucine zwitterion + ATP + tRNA(Leu)  (intracellular)
   Genes: CYB_2881

19. L-Threonine:tRNA(Thr) ligase (AMP-forming), EC 6.1.1.3
   H(+) + diphosphate(3-) + AMP + L-threonyl-tRNA(Thr) <-> L-threonine zwitterion + ATP + tRNA(Thr)  (intracellular)
   Genes: CYB_1492

20. L-Tryptophan -tRNA(Trp) ligase (AMP-forming), EC 6.1.1.2
   H(+) + diphosphate(3-) + AMP + L-tryptophyl-tRNA(Trp) <-> ATP + tRNA(Trp) + L-tryptophan zwitterion  (intracellular)
   Genes: CYB_2214

21. L-Tyrosine:tRNA(Tyr) ligase (AMP-forming), EC 6.1.1.1
   H(+) + diphosphate(3-) + AMP + L-tyrosyl-tRNA(Tyr) <-> ATP + L-tyrosine zwitterion + tRNA(Tyr)  (intracellular)
   Genes: CYB_2511

22. L-proline:tRNA(Pro) ligase (AMP-forming), EC 6.1.1.15
   H(+) + diphosphate(3-) + AMP + L-prolyl-tRNA(Pro) <-> L-proline + ATP + tRNA(Pro)  (intracellular)
   Genes: CYB_1126

Subsystem: Aminoacyl-tRNA biosynthesis